Biotin metabolism in Escherichia coli FRIK1990
Subsystem of AGORA2 Escherichia coli FRIK1990, a genome-scale metabolic model of Escherichia coli FRIK1990, version 2.01. It holds 19 reactions and 13 genes.

1. 8-amino-7-oxononanoate synthase (AOXSr), EC 2.3.1.47
   L-alanine + H+ + Pimeloyl-CoA <=> 8-Amino-7-oxononanoate + CO2 + CoA  (cytosol)
   MetaNetX MNXR733

2. adenosylmethionine-8-amino-7-oxononanoate transaminase (AMAOTr), EC 2.6.1.62
   8-Amino-7-oxononanoate + S-Adenosyl-L-methionine <=> S-Adenosyl-4-methylthio-2-oxobutanoate + 7,8-Diaminononanoate  (cytosol)
   Genes: 1005478.3.844.peg
   MetaNetX MNXR700

3. dethiobiotin synthase (DBTS), EC 6.3.3.3
   ATP + CO2 + 7,8-Diaminononanoate => ADP + Dethiobiotin + 3 H+ + phosphate  (cytosol)
   Genes: 1005478.3.2041.peg or 1005478.3.848.peg
   MetaNetX MNXR1455

4. Biotin synthase (BTS4), EC 2.8.1.6
   S-Adenosyl-L-methionine + Dethiobiotin + Sulfur => Biotin + 5-Deoxyadenosine + H+ + L-methionine  (cytosol)
   Genes: 1005478.3.845.peg
   MetaNetX MNXR81823

5. Biotin-amide amidohydrolase (BAAH)
   Biotin amide + H2O <=> Biotin + Ammonium  (cytosol)
   Genes: WP_001301638.1 or ECFRIK1990_RS25870

6. Biotin sulfoxide reductase (BSORx), EC 1.-.-.-
   d-biotin d-sulfoxide + H+ + NADH => Biotin + H2O + NAD+  (cytosol)
   Genes: WP_000185340.1 or ECFRIK1990_RS23440
   MetaNetX MNXR26767

7. Biotin sulfoxide reductase (BSORy), EC 1.-.-.-
   d-biotin d-sulfoxide + H+ + NADPH => Biotin + H2O + NADP+  (cytosol)
   Genes: ECFRIK1990_RS23440 or WP_000185340.1
   MetaNetX MNXR26768

8. biotin-carboxyl-carrier-protein:carbon-dioxide ligase (ADP-forming) (BTNCLi)
   Holocarboxylase (biotin covalent bound to Lys residue of apoC) + ATP + Bicarbonate => ADP + Carboxybiotin-carboxyl-carrier protein + H+ + phosphate  (cytosol)
   Genes: (ECFRIK1990_RS21805 and unknown gene and ECFRIK1990_RS21810 and ECFRIK1990_RS25940) or WP_000815575.1

9. Biotinidase (Biotin) (BTND1), EC 3.5.1.12
   Biocytin + H2O => Biotin + L-lysine  (cytosol)
   Genes: ECFRIK1990_RS25870 or WP_001301638.1
   MetaNetX MNXR96331

10. Malonyl-CoA methyltransferase BioC (MALCOAMT), EC 2.1.1.197
   S-Adenosyl-L-methionine + Malonyl-CoA => S-Adenosyl-L-homocysteine + Malonyl-CoA methyl ester  (cytosol)

11. Malonyl-CoA condensation catalyzed by FabH (MALCOACD)
   H+ + Malonyl-[acyl-carrier protein] + Malonyl-CoA methyl ester => 3-ketoglutaryl-ACP methyl ester + CO2 + CoA  (cytosol)

12. 3-ketoacyl-ACP-reductase (FabG) (3OAACPR1)
   3-ketoglutaryl-ACP methyl ester + H+ + NADPH => 3-hydroxyglutaryl-ACP methyl ester + NADP+  (cytosol)

13. 3-hydroxyacyl-ACP-dehydratase (FabZ) (3HACPR1)
   3-hydroxyglutaryl-ACP methyl ester => Enoylglutaryl-ACP methyl ester + H2O  (cytosol)

14. Enoyl-ACP-reductase (FabI) (EACPR1)
   Enoylglutaryl-ACP methyl ester + H+ + NADPH => Glutaryl-ACP methyl ester + NADP+  (cytosol)

15. Glutaryl-ACP condensation catalyzed by FabB or FabF (GACPCD)
   Glutaryl-ACP methyl ester + H+ + Malonyl-[acyl-carrier protein] => 3-ketopimeloyl-ACP methyl ester + acyl carrier protein + CO2  (cytosol)

16. 3-ketoacyl-ACP-reductase (FabG) (3OAACPR2)
   3-ketopimeloyl-ACP methyl ester + H+ + NADPH => 3-hydroxypimeloyl-ACP methyl ester + NADP+  (cytosol)

17. 3-hydroxyacyl-ACP-dehydratase (FabZ) (3HACPR2)
   3-hydroxypimeloyl-ACP methyl ester => Enoylpimeloyl-ACP methyl ester + H2O  (cytosol)

18. Enoyl-ACP-reductase (FabI) (EACPR2)
   Enoylpimeloyl-ACP methyl ester + H+ + NADPH => NADP+ + Pimeloyl-ACP methyl ester  (cytosol)

19. Cleavage of ester from pimeloyl-ACP methyl ester (BioH) (PMACPME), EC 3.1.1.85
   H2O + Pimeloyl-ACP methyl ester => H+ + methanol + Pimeloyl-ACP  (cytosol)
   Genes: 1005478.3.4066_4.peg